Methane metabolism in Saccharopolyspora erythraea (strain NRRL 23338)
Subsystem of Path2Models BMID000000140957, a genome-scale metabolic model of Saccharopolyspora erythraea (strain NRRL 23338). It holds 35 reactions and 131 genes.
The model assigns no subsystems; reactions are grouped by the KEGG pathway of their KEGG reaction, so a group may be only a fragment of its pathway. Arrows are two-way because the pipeline did not curate directions.

1. D-fructose-1,6-bisphosphate D-glyceraldehyde-3-phosphate-lyase (glycerone-phosphate-forming) (MNXR2184_i), EC 4.1.2.13
   D-fructofuranose 1,6-bisphosphate(4-) <-> D-glyceraldehyde 3-phosphate + glycerone phosphate  (intracellular)
   Genes: fbp or SACE_RS30355 or fbaA or MetaCyc_GD36_207036_MONOMER
   KEGG R01068, R01070

2. ATP:glycerone phosphotransferase (MNXR1537_i), EC 2.7.1.29
   H(+) + ADP + glycerone phosphate <-> ATP + glycerone  (intracellular)
   Genes: SACE_RS23105 or SACE_RS25165 or SACE_RS25540 or dhaL or dhaK or MetaCyc_GD36_204716_MONOMER or MetaCyc_GD36_205142_MONOMER or MetaCyc_GD36_206113_MONOMER
   KEGG R01011

3. ATP:D-fructose-6-phosphate 1-phosphotransferase (MNXR39694_i), EC 2.7.1.11
   H(+) + D-fructofuranose 1,6-bisphosphate(4-) + ADP <-> ATP + beta-D-fructofuranose 6-phosphate(2-)  (intracellular)
   Genes: SACE_RS08385 or glpX or fbp or MetaCyc_GD36_201699_MONOMER
   KEGG R00756, R04779

4. D-Fructose-1,6-bisphosphate 1-phosphohydrolase (MNXR39683_i), EC 3.1.3.11
   H2O + D-fructofuranose 1,6-bisphosphate(4-) <-> beta-D-fructofuranose 6-phosphate(2-) + phosphate  (intracellular)
   Genes: glpX or fbp or SACE_RS08385 or MetaCyc_GD36_202400_MONOMER or MetaCyc_GD36_200925_MONOMER or MetaCyc_GD36_204849_MONOMER
   KEGG R00762, R04780

5. 3-Phosphoserine:2-oxoglutarate aminotransferase (MNXR32268_i), EC 2.6.1.52
   2-oxoglutarate + O-phospho-L-serine <-> 3-phospho-hydroxypyruvate + L-glutamate  (intracellular)
   Genes: serC or MetaCyc_GD36_200628_MONOMER
   KEGG R04173

6. 3-Phospho-D-glycerate:NAD+ 2-oxidoreductase (MNXR4184_i), EC 1.1.1.95
   H(+) + NADH(2-) + 3-phospho-hydroxypyruvate <-> 3-phospho-D-glycerate + NAD(+)  (intracellular)
   Genes: SACE_RS20500 or SACE_RS22100 or SACE_RS22335 or SACE_RS25175 or serA or MetaCyc_GD36_202036_MONOMER or MetaCyc_GD36_204178_MONOMER or MetaCyc_GD36_204510_MONOMER or MetaCyc_GD36_204557_MONOMER or MetaCyc_GD36_205144_MONOMER or MetaCyc_GD36_206020_MONOMER
   KEGG R01513

7. 2-Phospho-D-glycerate 2,3-phosphomutase (MNXR4195_i), EC 5.4.2.1, 5.4.2.4
   3-phospho-D-glycerate <-> 2-phospho-D-glycerate  (intracellular)
   Genes: SACE_RS00730 or SACE_RS07020 or SACE_RS07780 or SACE_RS16715 or SACE_RS26135 or SACE_RS30865 or SACE_RS33585 or MetaCyc_GD36_200150_MONOMER or MetaCyc_GD36_201425_MONOMER or MetaCyc_GD36_203404_MONOMER or MetaCyc_GD36_206285_MONOMER or MetaCyc_GD36_206827_MONOMER
   KEGG R01518

8. 2-phospho-D-glycerate hydro-lyase (phosphoenolpyruvate-forming) (MNXR1898_i), EC 4.2.1.11
   H2O + phosphoenolpyruvate <-> 2-phospho-D-glycerate  (intracellular)
   Genes: eno or MetaCyc_GD36_200834_MONOMER
   KEGG R00658

9. ATP:(R)-glycerate 2-phosphotransferase (MNXR2757_i), EC 2.7.1.165, 2.7.1.31
   H(+) + 2-phospho-D-glycerate + ADP <-> D-glycerate + ATP  (intracellular)
   KEGG R08572

10. (S)-malate:NAD+ oxidoreductase (MNXR3464_i), EC 1.1.1.299, 1.1.1.37, 1.1.1.38
   H(+) + NADH(2-) + oxaloacetate <-> NAD(+) + (S)-malate  (intracellular)
   Genes: SACE_RS17815 or MetaCyc_GD36_203631_MONOMER
   KEGG R00342

11. Formaldehyde:NAD+ oxidoreductase (MNXR651_i), EC 1.2.1.22, 1.2.1.24, 1.2.1.3, 1.2.1.32, 1.2.1.46, 1.5.1.12
   H2O + formaldehyde + NAD(+) <-> 2 H(+) + NADH(2-) + formate  (intracellular)
   Genes: SACE_RS31565 or MetaCyc_GD36_206427_MONOMER
   KEGG R00604

12. Formate:NAD+ oxidoreductase (MNXR2200_i), EC 1.2.1.2
   formate + NAD(+) <-> NADH(2-) + CO(2)  (intracellular)
   Genes: fdhF or SACE_3561 or fdh or SACE_RS17290 or MetaCyc_GD36_201375_MONOMER or MetaCyc_GD36_203519_MONOMER or MetaCyc_GD36_204461_MONOMER
   KEGG R00519

13. pyruvate:ferredoxin 2-oxidoreductase (CoA-acetylating) (MNXR56605_i), EC 1.2.7.-, 1.2.7.1
   H(+) + CO(2) + reduced ferredoxin + acetyl-CoA(4-) <-> CoA + oxidized ferredoxin + pyruvate  (intracellular)
   Genes: aceE or lpdA or SACE_RS11740 or SACE_RS11745 or pdhA or SACE_RS19165 or SACE_RS19170 or SACE_RS19175 or SACE_RS23055 or SACE_RS23060 or SACE_RS23065 or SACE_RS26540 or SACE_RS26545 or SACE_RS26550 or SACE_RS27205 or SACE_RS27210 or pdhA or lpdA or SACE_RS31390 or pdhA or SACE_RS35215 or SACE_RS35220
   KEGG R01196

14. ATP:pyruvate,water phosphotransferase (MNXR4414_i), EC 2.7.9.2
   H2O + pyruvate + ATP <-> 2 H(+) + AMP + phosphoenolpyruvate + phosphate  (intracellular)
   Genes: SACE_RS01905 or ppsA or SACE_RS12130 or SACE_RS35350 or pyk or MetaCyc_GD36_200388_MONOMER or MetaCyc_GD36_202439_MONOMER or MetaCyc_GD36_202461_MONOMER or MetaCyc_GD36_207180_MONOMER
   KEGG R00199

15. phosphate:oxaloacetate carboxy-lyase (adding phosphate;phosphoenolpyruvate-forming) (MNXR4381_i), EC 4.1.1.31
   H(+) + oxaloacetate + phosphate <-> CO(2) + H2O + phosphoenolpyruvate  (intracellular)
   Genes: SACE_RS35115
   KEGG R00345

16. formate:NADP+ oxidoreductase (MNXR6148_i), EC 1.2.1.2, 1.2.1.43
   formate + NADP(+) <-> CO(2) + NADPH  (intracellular)
   Genes: fdhF or SACE_3561 or fdh or SACE_RS17290
   KEGG R00134

17. sulfopyruvate carboxy-lyase (MNXR4878_i), EC 4.1.1.79
   H(+) + 3-sulfonatopyruvate(2-) <-> CO(2) + sulfoacetaldehyde  (intracellular)
   Genes: MetaCyc_GD36_204536_MONOMER or MetaCyc_GD36_204537_MONOMER
   KEGG R05774

18. methanol:NAD+ oxidoreductase (MNXR640_i), EC 1.1.1.244
   H(+) + NADH(2-) + formaldehyde <-> methanol + NAD(+)  (intracellular)
   Genes: SACE_RS01475 or SACE_RS18720 or katG
   KEGG R00605

19. Methanol:oxygen oxidereductase (MNXR10335_i), EC 1.1.3.13
   hydrogen peroxide + formaldehyde <-> methanol + dioxygen  (intracellular)
   Genes: SACE_RS01475 or SACE_RS18720 or katG
   KEGG R00608

20. methanol:ferricytochrome-c oxidoreductase (MNXR14745_i), EC 1.1.2.7
   2 H(+) + 2 ferrocytochrome c + formaldehyde <-> methanol + 2 ferricytochrome c  (intracellular)
   Genes: SACE_RS01475 or SACE_RS18720 or katG
   KEGG R01146

21. (R)-2-hydroxyacid:NAD+ oxidoreductase (MNXR4857_i), EC 1.1.1.-, 1.1.1.272, 1.1.1.337
   H(+) + NADH(2-) + 3-sulfonatopyruvate(2-) <-> (R)-3-sulfolactate + NAD(+)  (intracellular)
   KEGG R07136

22. L-glutamate:coenzyme F420-0 ligase (GDP-forming) (MNXR55556_i), EC 6.3.2.31
   H(+) + F420-0(2-) + GTP + L-glutamate <-> H(+) + coenzyme F420-1(3-) + GDP(2-) + phosphate  (intracellular)
   Genes: SACE_RS31100
   KEGG R09399

23. L-glutamate:coenzyme F420-1 ligase (GDP-forming) (MNXR55557_i), EC 6.3.2.34
   H(+) + coenzyme F420-1(3-) + GTP + L-glutamate <-> H(+) + GDP(2-) + coenzyme gamma-F420-2(4-) + phosphate  (intracellular)
   Genes: SACE_RS31100
   KEGG R09400

24. 5,10-Methylenetetrahydromethanopterin:coenzyme-F420 oxidoreductase (MNXR6987_i), EC 1.5.99.11
   H(+) + reduced coenzyme F420 + 5,10-methylenetetrahydromethanopterin(3-) <-> H(+) + 5-methyl-5,6,7,8-tetrahydromethanopterin + coenzyme gamma-F420-2(4-)  (intracellular)
   Genes: SACE_RS13885
   KEGG R04464

25. carbon monoxide dehydrogenase/acetyl-CoA synthase (CODH/ACS) (MNXR18594_i), EC 1.2.7.4, 1.2.99.2, 2.1.1.245, 2.3.1.-, 2.3.1.169
   H(+) + acetyl-CoA(4-) + 5,6,7,8-tetrahydromethanopterin(3-) <-> CoA + 5-methyl-5,6,7,8-tetrahydromethanopterin + carbon monoxide(1+)  (intracellular)
   Genes: SACE_RS02635 or SACE_RS02645 or SACE_RS05660 or SACE_RS05665 or SACE_RS05670 or SACE_RS19495 or SACE_RS19500 or SACE_RS19505 or SACE_RS19510 or SACE_RS23620 or SACE_RS23625 or SACE_RS24800
   KEGG R09096

26. O-phospho-L-serine phosphohydrolase (MNXR4486_i), EC 3.1.3.2, 3.1.3.26, 3.1.3.3, 3.1.3.8
   H2O + O-phospho-L-serine <-> L-serine + phosphate  (intracellular)
   Genes: serB or MetaCyc_GD36_201174_MONOMER or MetaCyc_GD36_206812_MONOMER
   KEGG R00582

27. L-Serine:glyoxylate aminotransferase (MNXR5465_i), EC 2.6.1.45
   L-serine + glyoxylate <-> glycine + 3-hydroxypyruvate  (intracellular)
   Genes: SACE_RS17635 or glyA or glyA or MetaCyc_GD36_203596_MONOMER
   KEGG R00588

28. 5,10-Methylenetetrahydrofolate:glycine hydroxymethyltransferase (MNXR2619_i), EC 2.1.2.1
   (6R)-5,10-methylenetetrahydrofolate + H2O + glycine <-> L-serine + (6S)-5,6,7,8-tetrahydrofolate  (intracellular)
   Genes: glyA or glyA or SACE_RS26925 or gcvT or MetaCyc_GD36_204447_MONOMER or MetaCyc_GD36_205576_MONOMER
   KEGG R00945

29. 5,10-methylenetetrahydromethanopterin:glycine hydroxymethyltransferase (MNXR18595_i), EC 2.1.2.-, 2.1.2.1
   H2O + glycine + 5,10-methylenetetrahydromethanopterin(3-) <-> L-serine + 5,6,7,8-tetrahydromethanopterin(3-)  (intracellular)
   Genes: glyA or glyA
   KEGG R09099

30. ATP:acetate phosphotransferase (MNXR390_i), EC 2.7.2.1, 2.7.2.15
   acetyl phosphate(2-) + ADP <-> acetate + ATP  (intracellular)
   Genes: SACE_RS09415 or MetaCyc_GD36_201910_MONOMER
   KEGG R00315

31. Acetate:CoA ligase (AMP-forming) (MNXR453_i), EC 6.2.1.1
   diphosphate(3-) + AMP + acetyl-CoA(4-) <-> CoA + acetate + ATP  (intracellular)
   Genes: acs or acs or acsA or SACE_RS13830 or SACE_RS18920 or acs or MetaCyc_GD36_200337_MONOMER or MetaCyc_GD36_202357_MONOMER or MetaCyc_GD36_202388_MONOMER or MetaCyc_GD36_202812_MONOMER or MetaCyc_GD36_203091_MONOMER or MetaCyc_GD36_203856_MONOMER or MetaCyc_GD36_204680_MONOMER
   KEGG R00235

32. (2S)-lactyl-2-diphospho-5'-guanosine:7,8-didemethyl-8-hydroxy-5-deazariboflavin lactylphosphotransferase (MNXR3262_i), EC 2.7.8.28
   H(+) + GMP(3-) + F420-0(2-) <-> 7,8-didemethyl-8-hydroxy-5-deazariboflavin + L-lactyl-2-diphospho-5'-guanosine  (intracellular)
   Genes: cofD or MetaCyc_GD36_206332_MONOMER
   KEGG R09398

33. 4-hydroxyphenylpyruvate:5-amino-6-(D-ribitylamino)uracil 4-hydroxybenzyltransferase (MNXR9048_i), EC 2.5.1.77
   3 H(+) + NH4(+) + 7,8-didemethyl-8-hydroxy-5-deazariboflavin + oxalate(2-) + 2 5'-deoxyadenosine + 2 L-methionine zwitterion <-> H(+) + 3-(4-hydroxyphenyl)pyruvate + 2 S-adenosyl-L-methionine + H2O + 5-amino-6-(D-ribitylamino)uracil  (intracellular)
   Genes: MetaCyc_GD36_206458_MONOMER
   KEGG R09396

34. GTP:2-phospho-L-lactate guanylyltransferase (MNXR3325_i), EC 2.7.7.68
   H(+) + (2S)-2-phospholactate + GTP <-> diphosphate(3-) + L-lactyl-2-diphospho-5'-guanosine  (intracellular)
   Genes: cofC
   KEGG R09397

35. acetyl-CoA:phosphate acetyltransferase (MNXR4502_i), EC 2.3.1.8
   CoA + acetyl phosphate(2-) <-> acetyl-CoA(4-) + phosphate  (intracellular)
   KEGG R00230

Genes: fbp, SACE_RS30355, fbaA, MetaCyc_GD36_207036_MONOMER, eno, MetaCyc_GD36_200834_MONOMER, SACE_RS00730, SACE_RS07020, SACE_RS07780, SACE_RS16715, SACE_RS26135, SACE_RS30865, SACE_RS33585, MetaCyc_GD36_200150_MONOMER, MetaCyc_GD36_201425_MONOMER, MetaCyc_GD36_203404_MONOMER, MetaCyc_GD36_206285_MONOMER, MetaCyc_GD36_206827_MONOMER, SACE_RS08385, glpX, MetaCyc_GD36_201699_MONOMER, MetaCyc_GD36_202400_MONOMER, MetaCyc_GD36_200925_MONOMER, MetaCyc_GD36_204849_MONOMER, acs, acsA, SACE_RS13830, SACE_RS18920, MetaCyc_GD36_200337_MONOMER, MetaCyc_GD36_202357_MONOMER, MetaCyc_GD36_202388_MONOMER, MetaCyc_GD36_202812_MONOMER, MetaCyc_GD36_203091_MONOMER, MetaCyc_GD36_203856_MONOMER, MetaCyc_GD36_204680_MONOMER, SACE_RS17815, MetaCyc_GD36_203631_MONOMER, SACE_RS17635, glyA, MetaCyc_GD36_203596_MONOMER, SACE_RS20500, SACE_RS22100, SACE_RS22335, SACE_RS25175, serA, MetaCyc_GD36_202036_MONOMER, MetaCyc_GD36_204178_MONOMER, MetaCyc_GD36_204510_MONOMER, MetaCyc_GD36_204557_MONOMER, MetaCyc_GD36_205144_MONOMER, MetaCyc_GD36_206020_MONOMER, serC, MetaCyc_GD36_200628_MONOMER, serB, MetaCyc_GD36_201174_MONOMER, MetaCyc_GD36_206812_MONOMER, SACE_RS26925, gcvT, MetaCyc_GD36_204447_MONOMER, MetaCyc_GD36_205576_MONOMER, SACE_RS09415, MetaCyc_GD36_201910_MONOMER, SACE_RS23105, SACE_RS25165, SACE_RS25540, dhaL, dhaK, MetaCyc_GD36_204716_MONOMER, MetaCyc_GD36_205142_MONOMER, MetaCyc_GD36_206113_MONOMER, SACE_RS01905, ppsA, SACE_RS12130, SACE_RS35350, pyk, MetaCyc_GD36_200388_MONOMER, MetaCyc_GD36_202439_MONOMER, MetaCyc_GD36_202461_MONOMER, MetaCyc_GD36_207180_MONOMER, SACE_RS31565, MetaCyc_GD36_206427_MONOMER, fdhF, SACE_3561, fdh, SACE_RS17290, MetaCyc_GD36_201375_MONOMER, MetaCyc_GD36_203519_MONOMER, MetaCyc_GD36_204461_MONOMER, SACE_RS13885, SACE_RS02635, SACE_RS02645, SACE_RS05660, SACE_RS05665, SACE_RS05670, SACE_RS19495, SACE_RS19500, SACE_RS19505, SACE_RS19510, SACE_RS23620, SACE_RS23625, SACE_RS24800, cofD, MetaCyc_GD36_206332_MONOMER, cofC, SACE_RS31100, SACE_RS01475, SACE_RS18720, katG, aceE, lpdA, SACE_RS11740, SACE_RS11745, pdhA, SACE_RS19165, SACE_RS19170, SACE_RS19175, SACE_RS23055, SACE_RS23060, SACE_RS23065, SACE_RS26540, SACE_RS26545, SACE_RS26550, SACE_RS27205, SACE_RS27210, SACE_RS31390, SACE_RS35215, SACE_RS35220, SACE_RS35115, MetaCyc_GD36_206458_MONOMER, MetaCyc_GD36_204536_MONOMER, MetaCyc_GD36_204537_MONOMER